Two-component system - Nostoc sp. PCC 7107
KEGG pathway nos02020
Organism: Nostoc sp. PCC 7107 (Prokaryotes > Bacteria > Cyanobacteriota > Nostoc)
Genes are placed on KEGG's reference pathway by orthology. The organism may not use every step.
Class: Environmental Information Processing > Signal transduction

Two-component signal transduction systems enable bacteria to sense, respond, and adapt to changes in their environment or in their intracellular state. Each two-component system consists of a sensor protein-histidine kinase (HK) and a response regulator (RR). In the prototypical two-component pathway, the sensor HK phosphorylates its own conserved His residue in response to a signal(s) in the environment. Subsequently, the phosphoryl group of HK is transferred onto a specific Asp residue on the RR. The activated RR can then effect changes in cellular physiology, often by regulating gene expression. Two-component pathways thus often enable cells to sense and respond to stimuli by inducing changes in transcription.

[Interactions and regulation (reference wiring, genes placed by orthology)]
- Orthophosphate is linked to Nos7107_3630 [phoR] (relation type not given).
- Nos7107_3630 [phoR] activates Nos7107_3629 [phoB] and Nos7107_1062 [phoB1]/Nos7107_3591 [phoB1] by phosphorylation.
- Nos7107_1062 [phoB1]/Nos7107_3591 [phoB1] induces expression of Nos7107_0662 [phoD]/Nos7107_2922 [phoD].
- Copper is linked to Nos7107_2780 [cusS] (relation type not given).
- Potassium cation activates Nos7107_3963 [kdpD].

[Genes]
- Nos7107_3630: histidine kinase [K07636; EC 2.7.13.3]
- Nos7107_3629: two component transcriptional regulator, winged helix family [K07657]
- Nos7107_1062: response regulator receiver protein [K07658]
- Nos7107_3591: two component transcriptional regulator, winged helix family [K07658]
- Nos7107_0662: alkaline phosphatase [K01113; EC 3.1.3.1]
- [EC:3.1.3.1]
- Nos7107_2922: Alkaline phosphatase [K01113; EC 3.1.3.1]
- Nos7107_0032: phosphate ABC transporter substrate-binding protein, PhoT family [K02040]
- Nos7107_1571: phosphate ABC transporter substrate-binding protein, PhoT family [K02040]
- Nos7107_2389: phosphate ABC transporter substrate-binding protein, PhoT family [K02040]
- Nos7107_2664: phosphate ABC transporter substrate-binding protein, PhoT family [K02040]
- Nos7107_3614: phosphate ABC transporter substrate-binding protein, PhoT family [K02040]
- Nos7107_5198: phosphate ABC transporter substrate-binding protein, PhoT family [K02040]
- Nos7107_1744: SplB -like peptidase [K04771; EC 3.4.21.107]
- Nos7107_1095: efflux transporter, RND family, MFP subunit [K07799]
- Nos7107_1094: acriflavin resistance protein [K07788]
- Nos7107_2780: integral membrane sensor signal transduction histidine kinase [K07644; EC 2.7.13.3]
- Nos7107_3963: Osmosensitive K channel His kinase sensor [K07646; EC 2.7.13.3]
- Nos7107_1177: Potassium-transporting ATPase
- Nos7107_3967: Potassium-transporting ATPase
- Nos7107_1178: Potassium-transporting ATPase
- Nos7107_3966: Potassium-transporting ATPase
- Nos7107_1180: Potassium-transporting ATPase
